One subsystem of gapfilled_cpd11463_c0 (C-CoMP-STC/GEM-mit1002), a genome-scale metabolic model of an organism or community that the file does not name: 9 reactions and 9 genes.
The model file names no subsystems; reactions are grouped by the subsystem or pathway that their identifiers have in BiGG, VMH, KEGG or MetaCyc, so a group may be only a fragment of its pathway.

1. 5-methyltetrahydrofolate:NADP+ oxidoreductase, EC 1.5.1.20
   NADP + 5-Methyltetrahydrofolate <-> NADPH + H+ + 5-10-Methylenetetrahydrofolate  (cytosol)
   Genes: 3550

2. 5,10-methylenetetrahydrofolate:NADP+ oxidoreductase, EC 1.5.1.5
   NADP + 5-10-Methylenetetrahydrofolate <-> NADPH + 5-10-Methenyltetrahydrofolate  (cytosol)
   Genes: 2671

3. 5,10-Methenyltetrahydrofolate 5-hydrolase(decyclizing), EC 3.5.4.9
   H2O + 5-10-Methenyltetrahydrofolate <-> H+ + 10-Formyltetrahydrofolate  (cytosol)
   Genes: 2671

4. rxn03005, EC 2.1.2.2
   2 H+ + Tetrahydrofolate + N-Formyl-GAR <-> H2O + 5-10-Methenyltetrahydrofolate + GAR  (cytosol)
   Genes: 2135

5. S-Aminomethyldihydrolipoylprotein:(6S)-tetrahydrofolate aminomethyltransferase (ammonia-forming), EC 2.1.2.10
   H2O + 5-10-Methenyltetrahydrofolate <-> H+ + 5-Formyltetrahydrofolate  (cytosol)
   Genes: 536 or 2612

6. 5-Formyltetrahydrofolate cyclo-ligase (ADP-forming), EC 6.3.3.2
   ATP + 5-Formyltetrahydrofolate -> ADP + Phosphate + 5-10-Methenyltetrahydrofolate  (cytosol)
   Genes: 2888

7. 5-methyltetrahydrofolate:NAD+ oxidoreductase, EC 1.5.1.20
   NAD + 5-Methyltetrahydrofolate <-> NADH + H+ + 5-10-Methylenetetrahydrofolate  (cytosol)

8. 5,6,7,8-Tetrahydrofolate:NADP+ oxidoreductase, EC 1.5.1.3
   NADP + Tetrahydrofolate <-> NADPH + H+ + Dihydrofolate  (cytosol)
   Genes: 3637 or 1536 or 604

9. Dihydrofolate:NADP+ oxidoreductase, EC 1.5.1.3
   NADP + Dihydrofolate <-> NADPH + H+ + Folate  (cytosol)
   Genes: 3637 or 1536 or 604

Genes: 3550, 2671, 2888, 2135, 536, 2612, 3637, 1536, 604

Subsystem: One carbon pool by folate